Sulfur cycle - Chlamydia psittaci M56
KEGG pathway cpsm01320
Organism: Chlamydia psittaci M56 (Prokaryotes > Bacteria > Chlamydiota > Chlamydia)
The steps and any description are KEGG's general ones. This genome's genes are matched to them by orthology.
Class: Pathway map

[Reactions]
- Sulfite => Hydrogen sulfide. Hydrogen sulfide + 3 NADP+ + 3 H2O <=> Sulfite + 3 NADPH + 3 H+ (R00858, EC 1.8.1.2). Catalysed by sulfite reductase (NADPH) flavoprotein alpha-component: B602_0220.
